Dipeptidases in Saccharomyces cerevisiae S288C
Subsystem of Model Exported from COBRA Toolbox (hongzhonglu/yeast_GEM_multi_omics_analysis), a genome-scale metabolic model of Saccharomyces cerevisiae S288C. It holds 12 reactions and 3 genes.

1. Methionine aminopeptidase 2 (MAP 2) (MetAP 2) (EC 3.4.11.18) (Peptidase M) (r_4156)
   H2O + Met-Ala <-> L-methionine + L-alanine  (cytoplasm)
   Genes: MAP2 [YBL091C] or MAP1 [YLR244C]
   Note: added after new annotation (PR #142)

2. Vacuolar aminopeptidase 1 (EC 3.4.11.22) (Aminopeptidase yscI) (Leucine aminopeptidase IV) (LAPIV) (Lysosomal aminopeptidase III) (Polypeptidase) (Vacuolar aminopeptidase I) (r_4203)
   H2O + Ala-Gly <-> L-alanine + L-glycine  (cytoplasm)
   Genes: APE1 [YKL103C]
   Note: added after new annotation (PR #142)

3. Vacuolar aminopeptidase 1 (EC 3.4.11.22) (Aminopeptidase yscI) (Leucine aminopeptidase IV) (LAPIV) (Lysosomal aminopeptidase III) (Polypeptidase) (Vacuolar aminopeptidase I) (r_4204)
   H2O + Ala-Leu <-> L-leucine + L-alanine  (cytoplasm)
   Genes: APE1 [YKL103C]
   Note: added after new annotation (PR #142)

4. dipeptidase (r_4362)
   H2O + Gly-Met -> L-methionine + L-glycine  (cytoplasm)

5. dipeptidase (r_4386)
   H2O + Ala-Asp -> L-aspartate + L-alanine  (cytoplasm)

6. L-alanyl-gamma-L-glutamate peptidase (r_4409)
   H2O + Ala-Glu -> L-glutamate + L-alanine  (cytoplasm)

7. cytosol nonspecific dipeptidase (r_4414)
   H2O + Ala-Gln -> L-glutamine + L-alanine  (cytoplasm)

8. Cytosol non-specific dipeptidase (r_4415)
   H2O + Ala-His -> L-histidine + L-alanine  (cytoplasm)

9. Cytosol non-specific dipeptidase (r_4416)
   H2O + Ala-Thr -> L-alanine + L-threonine  (cytoplasm)

10. Cytosol non-specific dipeptidase (r_4417)
   H2O + Gly-Asn -> L-asparagine + L-glycine  (cytoplasm)

11. Cytosol non-specific dipeptidase (r_4418)
   H2O + Gly-Gln -> L-glutamine + L-glycine  (cytoplasm)

12. cytosol nonspecific dipeptidase (r_4439)
   H2O + Gly-Glu -> L-glutamate + L-glycine  (cytoplasm)